Biosynthesis of secondary metabolites - Xylanimonas allomyrinae (part 1 of 2)
KEGG pathway xyl01110
Organism: Xylanimonas allomyrinae (Prokaryotes > Bacteria > Actinomycetota > Xylanimonas)
Genes are placed on KEGG's reference pathway by orthology. The organism may not use every step.
Only part of this genome's gene assignments is listed here.
Class: Pathway map

[Valine/isoleucine biosynthesis, pyruvate => valine / 2-oxobutanoate => isoleucine (module M00019, complete in this genome)]
(1) Pyruvate <=> (S)-2-Acetolactate. (S)-2-Acetolactate + CO2 <=> 2 Pyruvate (R00226, EC 2.2.1.6). Catalysed by acetolactate synthase I/II/III large subunit: ET495_07770; acetolactate synthase I/III small subunit: ilvN (ET495_07765).
(2) (S)-2-Acetolactate <=> 3-Hydroxy-3-methyl-2-oxobutanoic acid (R05071, EC 1.1.1.86). Catalysed by ketol-acid reductoisomerase: ilvC (ET495_07760).
(3) 3-Hydroxy-3-methyl-2-oxobutanoic acid <=> (R)-2,3-Dihydroxy-3-methylbutanoate. (R)-2,3-Dihydroxy-3-methylbutanoate + NADP+ <=> 3-Hydroxy-3-methyl-2-oxobutanoic acid + NADPH + H+ (R04440, EC 1.1.1.86). Catalysed by ketol-acid reductoisomerase: ilvC.
Alternative to steps 2-3: (S)-2-Acetolactate => (R)-2,3-Dihydroxy-3-methylbutanoate. (R)-2,3-Dihydroxy-3-methylbutanoate + NADP+ <=> (S)-2-Acetolactate + NADPH + H+ (R04439, EC 1.1.1.86). Catalysed by ketol-acid reductoisomerase: ilvC.
(4) (R)-2,3-Dihydroxy-3-methylbutanoate <=> 3-Methyl-2-oxobutanoic acid. (R)-2,3-Dihydroxy-3-methylbutanoate <=> 3-Methyl-2-oxobutanoic acid + H2O (R04441, EC 4.2.1.9). Catalysed by dihydroxy-acid dehydratase: ET495_07790.
(5) 3-Methyl-2-oxobutanoic acid <=> L-Valine. L-Valine + 2-Oxoglutarate <=> 3-Methyl-2-oxobutanoic acid + L-Glutamate (R01214, EC 2.6.1.42). Catalysed by branched-chain amino acid aminotransferase: ET495_05635, ET495_07750.
(6) New starting compound: 2-Oxobutanoate <=> (S)-2-Aceto-2-hydroxybutanoate. Pyruvate + 2-Oxobutanoate <=> (S)-2-Aceto-2-hydroxybutanoate + CO2 (R08648, EC 2.2.1.6). Catalysed by acetolactate synthase I/II/III large subunit: ET495_07770; acetolactate synthase I/III small subunit: ilvN.
(7) (S)-2-Aceto-2-hydroxybutanoate <=> (R)-3-Hydroxy-3-methyl-2-oxopentanoate (R05069, EC 1.1.1.86). Catalysed by ketol-acid reductoisomerase: ilvC.
(8) (R)-3-Hydroxy-3-methyl-2-oxopentanoate <=> (R)-2,3-Dihydroxy-3-methylpentanoate. (R)-2,3-Dihydroxy-3-methylpentanoate + NADP+ <=> (R)-3-Hydroxy-3-methyl-2-oxopentanoate + NADPH + H+ (R05068, EC 1.1.1.86). Catalysed by ketol-acid reductoisomerase: ilvC.
(9) (R)-2,3-Dihydroxy-3-methylpentanoate <=> (S)-3-Methyl-2-oxopentanoic acid. (R)-2,3-Dihydroxy-3-methylpentanoate <=> (S)-3-Methyl-2-oxopentanoic acid + H2O (R05070, EC 4.2.1.9). Catalysed by dihydroxy-acid dehydratase: ET495_07790.
(10) (S)-3-Methyl-2-oxopentanoic acid <=> L-Isoleucine. L-Isoleucine + 2-Oxoglutarate <=> (S)-3-Methyl-2-oxopentanoic acid + L-Glutamate (R02199, EC 2.6.1.42). Catalysed by branched-chain amino acid aminotransferase: ET495_05635, ET495_07750.

[Glyoxylate cycle (module M00012, complete in this genome)]
(1) Acetyl-CoA + Oxaloacetate <=> Citrate. Citrate + CoA <=> Acetyl-CoA + H2O + Oxaloacetate (R00351, EC 2.3.3.1, 2.3.3.5). Catalysed by citrate synthase: ET495_00500; 2-methylcitrate synthase: ET495_08565.
(2) Citrate <=> cis-Aconitate. Citrate <=> cis-Aconitate + H2O (R01325, EC 4.2.1.3). Catalysed by aconitate hydratase A / 2-methylisocitrate dehydratase: ET495_05800.
(3) cis-Aconitate <=> Isocitrate. Isocitrate <=> cis-Aconitate + H2O (R01900, EC 4.2.1.3). Catalysed by aconitate hydratase A / 2-methylisocitrate dehydratase: ET495_05800.
(4) Isocitrate <=> Glyoxylate. Isocitrate <=> Succinate + Glyoxylate (R00479, EC 4.1.3.1). Catalysed by isocitrate/methylisocitrate lyase: aceA (ET495_09515).
(5) Acetyl-CoA + Glyoxylate <=> (S)-Malate. (S)-Malate + CoA <=> Acetyl-CoA + H2O + Glyoxylate (R00472, EC 2.3.3.9). Catalysed by malate synthase: aceB (ET495_07830), aceB (ET495_09520).
(6) (S)-Malate <=> Oxaloacetate. (S)-Malate + NAD+ <=> Oxaloacetate + NADH + H+ (R00342, EC 1.1.1.37). Catalysed by malate dehydrogenase: ET495_16350.

[Ornithine-ammonia cycle (module M00978, complete in this genome)]
(1) Ammonia <=> L-Glutamine. ATP + L-Glutamate + Ammonia <=> ADP + Orthophosphate + L-Glutamine (R00253, EC 6.3.1.2). Catalysed by glutamine synthetase: ET495_06475.
(2) L-Glutamine <=> Carbamoyl phosphate. 2 ATP + L-Glutamine + HCO3- + H2O <=> 2 ADP + Orthophosphate + L-Glutamate + Carbamoyl phosphate (R00575, EC 6.3.5.5). Catalysed by carbamoyl-phosphate synthase large subunit: carB (ET495_04895); carbamoyl-phosphate synthase small subunit: carA (ET495_04900).
(3) Carbamoyl phosphate <=> L-Citrulline. Carbamoyl phosphate + L-Ornithine <=> Orthophosphate + L-Citrulline (R01398, EC 2.1.3.3). Catalysed by ornithine carbamoyltransferase: argF (ET495_02835).
(4) L-Citrulline <=> N-(L-Arginino)succinate. ATP + L-Citrulline + L-Aspartate <=> AMP + Diphosphate + N-(L-Arginino)succinate (R01954, EC 6.3.4.5). Catalysed by argininosuccinate synthase: argG (ET495_04705).
(5) N-(L-Arginino)succinate <=> L-Arginine. N-(L-Arginino)succinate <=> Fumarate + L-Arginine (R01086, EC 4.3.2.1). Catalysed by argininosuccinate lyase: argH (ET495_02845).
(6) L-Arginine <=> CO2 + Ammonia. L-Arginine + 2 H2O <=> L-Ornithine + CO2 + 2 Ammonia (R13308, EC 3.5.3.27). Catalysed by arginine dihydrolase: ET495_12585.

[dTDP-L-Rha biosynthesis, Glc-1P => dTDP-L-Rha (module M00793, complete in this genome)]
(1) D-Glucose 1-phosphate <=> dTDP-glucose. dTTP + D-Glucose 1-phosphate <=> Diphosphate + dTDP-glucose (R02328, EC 2.7.7.24). Catalysed by glucose-1-phosphate thymidylyltransferase: rfbA (ET495_09035).
(2) dTDP-glucose <=> dTDP-4-oxo-6-deoxy-D-glucose. dTDP-glucose <=> dTDP-4-oxo-6-deoxy-D-glucose + H2O (R06513, EC 4.2.1.46). Catalysed by dTDP-glucose 4,6-dehydratase: rfbB (ET495_09265).
(3) dTDP-4-oxo-6-deoxy-D-glucose <=> dTDP-4-dehydro-beta-L-rhamnose (R06514, EC 5.1.3.13). Catalysed by dTDP-4-dehydrorhamnose 3,5-epimerase: ET495_09045.
(4) dTDP-4-dehydro-beta-L-rhamnose <=> dTDP-L-rhamnose. dTDP-L-rhamnose + NADP+ <=> dTDP-4-dehydro-beta-L-rhamnose + NADPH + H+ (R02777, EC 1.1.1.133). Catalysed by dTDP-4-dehydrorhamnose reductase: rfbD (ET495_09040).

[Cysteine biosynthesis, serine => cysteine (module M00021, complete in this genome)]
(1) L-Serine <=> O-Acetyl-L-serine. L-Serine + Acetyl-CoA <=> O-Acetyl-L-serine + CoA (R00586, EC 2.3.1.30). Catalysed by serine O-acetyltransferase: cysE (ET495_01715).
(2) O-Acetyl-L-serine + Hydrogen sulfide <=> L-Cysteine. O-Acetyl-L-serine + Hydrogen sulfide <=> L-Cysteine + Acetate (R00897, EC 2.5.1.47). Catalysed by cysteine synthase: cysK (ET495_01720).

[Heme biosynthesis, plants and bacteria, glutamate => heme (module M00121, partly present)]
(1) L-Glutamate <=> L-Glutamyl-tRNA(Glu). tRNA(Glu) + L-Glutamate + ATP <=> L-Glutamyl-tRNA(Glu) + Diphosphate + AMP (R05578, EC 6.1.1.17). Catalysed by glutamyl-tRNA synthetase: ET495_07675.
(2) L-Glutamyl-tRNA(Glu) <=> (S)-4-Amino-5-oxopentanoate. L-Glutamyl-tRNA(Glu) + NADPH + H+ <=> (S)-4-Amino-5-oxopentanoate + tRNA(Glu) + NADP+ (R04109, EC 1.2.1.70). Catalysed by glutamyl-tRNA reductase: ET495_12320.
(3) (S)-4-Amino-5-oxopentanoate <=> 5-Aminolevulinate. 5-Aminolevulinate <=> (S)-4-Amino-5-oxopentanoate (R02272, EC 5.4.3.8). Catalysed by glutamate-1-semialdehyde 2,1-aminomutase: hemL (ET495_12350).
(4) 5-Aminolevulinate <=> Porphobilinogen. 2 5-Aminolevulinate <=> Porphobilinogen + 2 H2O (R00036, EC 4.2.1.24). Catalysed by porphobilinogen synthase: hemB (ET495_12345).
(5) Porphobilinogen <=> Hydroxymethylbilane. 4 Porphobilinogen + H2O <=> Hydroxymethylbilane + 4 Ammonia (R00084, EC 2.5.1.61). Catalysed by hydroxymethylbilane synthase: ET495_12335.
(6) Hydroxymethylbilane <=> Uroporphyrinogen III. Hydroxymethylbilane <=> Uroporphyrinogen III + H2O (R03165, EC 4.2.1.75). Catalysed by uroporphyrinogen-III synthase: ET495_12340.
(7) Uroporphyrinogen III <=> Coproporphyrinogen III. Uroporphyrinogen III <=> Coproporphyrinogen III + 4 CO2 (R03197, EC 4.1.1.37). Catalysed by uroporphyrinogen decarboxylase: hemE (ET495_12325).
(8) Coproporphyrinogen III <=> Protoporphyrinogen IX. Reaction R03220 or R06895.
(9) Protoporphyrinogen IX <=> Protoporphyrin. Protoporphyrinogen IX + 3 Oxygen <=> Protoporphyrin + 3 Hydrogen peroxide (R03222, EC 1.3.3.4). Catalysed by protoporphyrinogen/coproporphyrinogen III oxidase: ET495_12330. Alternatively: Protoporphyrinogen IX + 3 Quinone <=> Protoporphyrin + 3 Hydroquinone (R09489, EC 1.3.5.3). Catalysed by menaquinone-dependent protoporphyrinogen oxidase: ET495_03485.
(10) Protoporphyrin <=> Heme. Protoporphyrin + Fe2+ <=> Heme + 2 H+ (R00310, EC 4.98.1.1). Catalysed by protoporphyrin/coproporphyrin ferrochelatase: ET495_09410.

[Histidine biosynthesis, PRPP => histidine (module M00026, partly present)]
(1) 5-Phospho-alpha-D-ribose 1-diphosphate <=> 1-(5-Phospho-D-ribosyl)-ATP. 1-(5-Phospho-D-ribosyl)-ATP + Diphosphate <=> ATP + 5-Phospho-alpha-D-ribose 1-diphosphate (R01071, EC 2.4.2.17). Catalysed by ATP phosphoribosyltransferase: ET495_04805.
(2) 1-(5-Phospho-D-ribosyl)-ATP <=> Phosphoribosyl-AMP. 1-(5-Phospho-D-ribosyl)-ATP + H2O <=> Phosphoribosyl-AMP + Diphosphate (R04035, EC 3.6.1.31). Catalysed by phosphoribosyl-ATP pyrophosphohydrolase: ET495_04810.
(3) Phosphoribosyl-AMP <=> 5-(5-Phospho-D-ribosylaminoformimino)-1-(5-phosphoribosyl)-imidazole-4-carboxamide. Phosphoribosyl-AMP + H2O <=> 5-(5-Phospho-D-ribosylaminoformimino)-1-(5-phosphoribosyl)-imidazole-4-carboxamide (R04037, EC 3.5.4.19). Catalysed by phosphoribosyl-AMP cyclohydrolase: hisI (ET495_03650).
(4) 5-(5-Phospho-D-ribosylaminoformimino)-1-(5-phosphoribosyl)-imidazole-4-carboxamide <=> N-(5'-Phospho-D-1'-ribulosylformimino)-5-amino-1-(5''-phospho-D-ribosyl)-4-imidazolecarboxamide. Reaction R04640.
(5) N-(5'-Phospho-D-1'-ribulosylformimino)-5-amino-1-(5''-phospho-D-ribosyl)-4-imidazolecarboxamide <=> D-erythro-1-(Imidazol-4-yl)glycerol 3-phosphate. N-(5'-Phospho-D-1'-ribulosylformimino)-5-amino-1-(5''-phospho-D-ribosyl)-4-imidazolecarboxamide + L-Glutamine <=> D-erythro-1-(Imidazol-4-yl)glycerol 3-phosphate + 1-(5'-Phosphoribosyl)-5-amino-4-imidazolecarboxamide + L-Glutamate (R04558, EC 4.3.2.10). Catalysed by imidazole glycerol-phosphate synthase subunit HisH: hisH (ET495_02735).
(6) D-erythro-1-(Imidazol-4-yl)glycerol 3-phosphate <=> 3-(Imidazol-4-yl)-2-oxopropyl phosphate. D-erythro-1-(Imidazol-4-yl)glycerol 3-phosphate <=> 3-(Imidazol-4-yl)-2-oxopropyl phosphate + H2O (R03457, EC 4.2.1.19). Catalysed by imidazoleglycerol-phosphate dehydratase: hisB (ET495_02725).
(7) 3-(Imidazol-4-yl)-2-oxopropyl phosphate <=> L-Histidinol phosphate. L-Histidinol phosphate + 2-Oxoglutarate <=> 3-(Imidazol-4-yl)-2-oxopropyl phosphate + L-Glutamate (R03243, EC 2.6.1.9). Catalysed by histidinol-phosphate aminotransferase: hisC (ET495_12140).
(8) L-Histidinol phosphate <=> L-Histidinol. L-Histidinol phosphate + H2O <=> L-Histidinol + Orthophosphate (R03013, EC 3.1.3.15). Catalysed by histidinol-phosphatase: hisN (ET495_08660).
(9) L-Histidinol <=> L-Histidinal. L-Histidinol + NAD+ <=> L-Histidinal + NADH + H+ (R03012, EC 1.1.1.23). Catalysed by histidinol dehydrogenase: hisD (ET495_02695).
(10) L-Histidinal <=> L-Histidine. L-Histidinal + H2O + NAD+ <=> L-Histidine + NADH + H+ (R01163, EC 1.1.1.23). Catalysed by histidinol dehydrogenase: hisD.

[Riboflavin biosynthesis, plants and bacteria, GTP => riboflavin/FMN/FAD (module M00125, partly present)]
(1) GTP <=> 2,5-Diamino-6-(5-phospho-D-ribosylamino)pyrimidin-4(3H)-one. GTP + 4 H2O <=> Formate + 2,5-Diamino-6-(5-phospho-D-ribosylamino)pyrimidin-4(3H)-one + 2 Orthophosphate (R00425, EC 3.5.4.25). Catalysed by 3,4-dihydroxy 2-butanone 4-phosphate synthase / GTP cyclohydrolase II: ribA (ET495_04820).
(2) 2,5-Diamino-6-(5-phospho-D-ribosylamino)pyrimidin-4(3H)-one <=> 5-Amino-6-(5'-phosphoribosylamino)uracil. 2,5-Diamino-6-(5-phospho-D-ribosylamino)pyrimidin-4(3H)-one + H2O <=> 5-Amino-6-(5'-phosphoribosylamino)uracil + Ammonia (R03459, EC 3.5.4.26). Catalysed by diaminohydroxyphosphoribosylaminopyrimidine deaminase / 5-amino-6-(5-phosphoribosylamino)uracil reductase: ribD (ET495_04830).
(3) 5-Amino-6-(5'-phosphoribosylamino)uracil <=> 5-Amino-6-(5'-phospho-D-ribitylamino)uracil. 5-Amino-6-(5'-phospho-D-ribitylamino)uracil + NADP+ <=> 5-Amino-6-(5'-phosphoribosylamino)uracil + NADPH + H+ (R03458, EC 1.1.1.193). Catalysed by diaminohydroxyphosphoribosylaminopyrimidine deaminase / 5-amino-6-(5-phosphoribosylamino)uracil reductase: ribD.
(4) 5-Amino-6-(5'-phospho-D-ribitylamino)uracil <=> 5-Amino-6-(1-D-ribitylamino)uracil. Reaction R07280.
(5) New starting compound: D-Ribulose 5-phosphate <=> L-3,4-Dihydroxybutan-2-one 4-phosphate. D-Ribulose 5-phosphate <=> L-3,4-Dihydroxybutan-2-one 4-phosphate + Formate (R07281, EC 4.1.99.12). Catalysed by 3,4-dihydroxy 2-butanone 4-phosphate synthase / GTP cyclohydrolase II: ribA.
(6) 5-Amino-6-(1-D-ribitylamino)uracil + L-3,4-Dihydroxybutan-2-one 4-phosphate <=> 6,7-Dimethyl-8-(D-ribityl)lumazine. 5-Amino-6-(1-D-ribitylamino)uracil + L-3,4-Dihydroxybutan-2-one 4-phosphate <=> 6,7-Dimethyl-8-(D-ribityl)lumazine + 2 H2O + Orthophosphate (R04457, EC 2.5.1.78). Catalysed by 6,7-dimethyl-8-ribityllumazine synthase: ET495_04815.
(7) 6,7-Dimethyl-8-(D-ribityl)lumazine <=> Riboflavin. 2 6,7-Dimethyl-8-(D-ribityl)lumazine <=> Riboflavin + 5-Amino-6-(1-D-ribitylamino)uracil (R00066, EC 2.5.1.9). Catalysed by riboflavin synthase: ET495_04825.
(8) Riboflavin <=> FMN. ATP + Riboflavin <=> ADP + FMN (R00549, EC 2.7.1.26). Catalysed by riboflavin kinase / FMN adenylyltransferase: ET495_02275.
(9) FMN <=> FAD. ATP + FMN <=> Diphosphate + FAD (R00161, EC 2.7.7.2). Catalysed by riboflavin kinase / FMN adenylyltransferase: ET495_02275.

[C5 isoprenoid biosynthesis, non-mevalonate pathway (module M00096, partly present)]
(1) D-Glyceraldehyde 3-phosphate + Pyruvate <=> 1-Deoxy-D-xylulose 5-phosphate. Reaction R05636.
(2) 1-Deoxy-D-xylulose 5-phosphate <=> 2-C-Methyl-D-erythritol 4-phosphate. 2-C-Methyl-D-erythritol 4-phosphate + NADP+ <=> 1-Deoxy-D-xylulose 5-phosphate + NADPH + H+ (R05688, EC 1.1.1.267). Catalysed by 1-deoxy-D-xylulose-5-phosphate reductoisomerase: ET495_02125.
(3) 2-C-Methyl-D-erythritol 4-phosphate <=> 4-(Cytidine 5'-diphospho)-2-C-methyl-D-erythritol. 2-C-Methyl-D-erythritol 4-phosphate + CTP <=> 4-(Cytidine 5'-diphospho)-2-C-methyl-D-erythritol + Diphosphate (R05633, EC 2.7.7.60). Catalysed by 2-C-methyl-D-erythritol 4-phosphate cytidylyltransferase: ispD (ET495_10760).
(4) 4-(Cytidine 5'-diphospho)-2-C-methyl-D-erythritol <=> 2-Phospho-4-(cytidine 5'-diphospho)-2-C-methyl-D-erythritol. 4-(Cytidine 5'-diphospho)-2-C-methyl-D-erythritol + ATP <=> 2-Phospho-4-(cytidine 5'-diphospho)-2-C-methyl-D-erythritol + ADP (R05634, EC 2.7.1.148). Catalysed by 4-diphosphocytidyl-2-C-methyl-D-erythritol kinase: ET495_17180.
(5) 2-Phospho-4-(cytidine 5'-diphospho)-2-C-methyl-D-erythritol <=> 2-C-Methyl-D-erythritol 2,4-cyclodiphosphate. 2-Phospho-4-(cytidine 5'-diphospho)-2-C-methyl-D-erythritol <=> 2-C-Methyl-D-erythritol 2,4-cyclodiphosphate + CMP (R05637, EC 4.6.1.12). Catalysed by 2-C-methyl-D-erythritol 2,4-cyclodiphosphate synthase: ET495_10755.
(6) 2-C-Methyl-D-erythritol 2,4-cyclodiphosphate <=> 1-Hydroxy-2-methyl-2-butenyl 4-diphosphate. 2-C-Methyl-D-erythritol 2,4-cyclodiphosphate + 2 Reduced ferredoxin <=> 1-Hydroxy-2-methyl-2-butenyl 4-diphosphate + H2O + 2 Oxidized ferredoxin (R08689, EC 1.17.7.1). Catalysed by (E)-4-hydroxy-3-methylbut-2-enyl-diphosphate synthase: ET495_02155. Alternatively: 1-Hydroxy-2-methyl-2-butenyl 4-diphosphate + H2O + Oxidized flavodoxin <=> 2-C-Methyl-D-erythritol 2,4-cyclodiphosphate + Reduced flavodoxin (R10859, EC 1.17.7.3). Catalysed by (E)-4-hydroxy-3-methylbut-2-enyl-diphosphate synthase: ET495_02155.
(7) 1-Hydroxy-2-methyl-2-butenyl 4-diphosphate <=> Isopentenyl diphosphate. 1-Hydroxy-2-methyl-2-butenyl 4-diphosphate + 2 Reduced ferredoxin + 2 H+ <=> Isopentenyl diphosphate + 2 Oxidized ferredoxin + H2O (R05884, EC 1.17.7.4). Catalysed by 4-hydroxy-3-methylbut-2-en-1-yl diphosphate reductase: ET495_00370.
(8) Isopentenyl diphosphate <=> Dimethylallyl diphosphate. Reaction R01123.

[Lysine biosynthesis, DAP aminotransferase pathway, aspartate => lysine (module M00527, partly present)]
(1) L-Aspartate <=> 4-Phospho-L-aspartate. Reaction R00480.
(2) 4-Phospho-L-aspartate <=> L-Aspartate 4-semialdehyde. L-Aspartate 4-semialdehyde + Orthophosphate + NADP+ <=> 4-Phospho-L-aspartate + NADPH + H+ (R02291, EC 1.2.1.11). Catalysed by aspartate-semialdehyde dehydrogenase: ET495_14495.
(3) L-Aspartate 4-semialdehyde <=> (2S,4S)-4-Hydroxy-2,3,4,5-tetrahydrodipicolinate. L-Aspartate 4-semialdehyde + Pyruvate <=> (2S,4S)-4-Hydroxy-2,3,4,5-tetrahydrodipicolinate + H2O (R10147, EC 4.3.3.7). Catalysed by 4-hydroxy-tetrahydrodipicolinate synthase: dapA (ET495_01340), dapA (ET495_02335).
(4) (2S,4S)-4-Hydroxy-2,3,4,5-tetrahydrodipicolinate <=> 2,3,4,5-Tetrahydrodipicolinate. 2,3,4,5-Tetrahydrodipicolinate + NAD+ + H2O <=> (2S,4S)-4-Hydroxy-2,3,4,5-tetrahydrodipicolinate + NADH + H+ (R04198, EC 1.17.1.8). Catalysed by 4-hydroxy-tetrahydrodipicolinate reductase: dapB (ET495_01365), ET495_02295. Alternatively: 2,3,4,5-Tetrahydrodipicolinate + NADP+ + H2O <=> (2S,4S)-4-Hydroxy-2,3,4,5-tetrahydrodipicolinate + NADPH + H+ (R04199, EC 1.17.1.8). Catalysed by 4-hydroxy-tetrahydrodipicolinate reductase: dapB, ET495_02295.
(5) 2,3,4,5-Tetrahydrodipicolinate <=> LL-2,6-Diaminoheptanedioate. Reaction R07613.
(6) LL-2,6-Diaminoheptanedioate <=> meso-2,6-Diaminoheptanedioate (R02735, EC 5.1.1.7). Catalysed by diaminopimelate epimerase: ET495_02460.
(7) meso-2,6-Diaminoheptanedioate <=> L-Lysine. meso-2,6-Diaminoheptanedioate <=> L-Lysine + CO2 (R00451, EC 4.1.1.20). Catalysed by diaminopimelate decarboxylase: lysA (ET495_08530).

[Menaquinone biosynthesis, chorismate (+ polyprenyl-PP) => menaquinol (module M00116, partly present)]
(1) Chorismate <=> Isochorismate (R01717, EC 5.4.4.2). Catalysed by menaquinone-specific isochorismate synthase: ET495_15270.
(2) Isochorismate <=> 2-Succinyl-5-enolpyruvyl-6-hydroxy-3-cyclohexene-1-carboxylate. Isochorismate + 2-Oxoglutarate <=> 2-Succinyl-5-enolpyruvyl-6-hydroxy-3-cyclohexene-1-carboxylate + CO2 (R08165, EC 2.2.1.9). Catalysed by 2-succinyl-5-enolpyruvyl-6-hydroxy-3-cyclohexene-1-carboxylate synthase: menD (ET495_15220).
(3) 2-Succinyl-5-enolpyruvyl-6-hydroxy-3-cyclohexene-1-carboxylate <=> (1R,6R)-6-Hydroxy-2-succinylcyclohexa-2,4-diene-1-carboxylate. Reaction R08166.
(4) (1R,6R)-6-Hydroxy-2-succinylcyclohexa-2,4-diene-1-carboxylate <=> 2-Succinylbenzoate. 2-Succinylbenzoate + H2O <=> (1R,6R)-6-Hydroxy-2-succinylcyclohexa-2,4-diene-1-carboxylate (R04031, EC 4.2.1.113). Catalysed by o-succinylbenzoate synthase: ET495_15215.
(5) 2-Succinylbenzoate <=> 2-Succinylbenzoyl-CoA. Reaction R04030.
(6) 2-Succinylbenzoyl-CoA <=> 1,4-Dihydroxy-2-naphthoyl-CoA. 2-Succinylbenzoyl-CoA <=> 1,4-Dihydroxy-2-naphthoyl-CoA + H2O (R07263, EC 4.1.3.36). Catalysed by naphthoate synthase: ET495_15210.
(7) 1,4-Dihydroxy-2-naphthoyl-CoA <=> 1,4-Dihydroxy-2-naphthoate. Reaction R07262.
(8) 1,4-Dihydroxy-2-naphthoate + all-trans-Polyprenyl diphosphate <=> Demethylmenaquinol. all-trans-Polyprenyl diphosphate + 1,4-Dihydroxy-2-naphthoate <=> Demethylmenaquinol + Diphosphate + CO2 (R10757, EC 2.5.1.74). Catalysed by 1,4-dihydroxy-2-naphthoate polyprenyltransferase: ET495_15165.
(9) Demethylmenaquinol <=> Menaquinol. Demethylmenaquinol + S-Adenosyl-L-methionine <=> Menaquinol + S-Adenosyl-L-homocysteine (R09736, EC 2.1.1.163). Catalysed by demethylmenaquinone methyltransferase / 2-methoxy-6-polyprenyl-1,4-benzoquinol methylase: ET495_15275.

[Shikimate pathway, phosphoenolpyruvate + erythrose-4P => chorismate (module M00022, partly present)]
(1) Phosphoenolpyruvate + D-Erythrose 4-phosphate <=> 2-Dehydro-3-deoxy-D-arabino-heptonate 7-phosphate. Phosphoenolpyruvate + D-Erythrose 4-phosphate + H2O <=> 2-Dehydro-3-deoxy-D-arabino-heptonate 7-phosphate + Orthophosphate (R01826, EC 2.5.1.54). Catalysed by 3-deoxy-7-phosphoheptulonate synthase: ET495_06250, ET495_11230.
(2) 2-Dehydro-3-deoxy-D-arabino-heptonate 7-phosphate <=> 3-Dehydroquinate. Reaction R03083.
(3) 3-Dehydroquinate <=> 3-Dehydroshikimate. 3-Dehydroquinate <=> 3-Dehydroshikimate + H2O (R03084, EC 4.2.1.10). Catalysed by 3-dehydroquinate dehydratase II: ET495_04950.
(4) 3-Dehydroshikimate <=> Shikimate. Reaction R02413.
(5) Shikimate <=> Shikimate 3-phosphate. ATP + Shikimate <=> ADP + Shikimate 3-phosphate (R02412, EC 2.7.1.71). Catalysed by shikimate kinase: ET495_04985.
(6) Shikimate 3-phosphate <=> 5-O-(1-Carboxyvinyl)-3-phosphoshikimate. Phosphoenolpyruvate + Shikimate 3-phosphate <=> Orthophosphate + 5-O-(1-Carboxyvinyl)-3-phosphoshikimate (R03460, EC 2.5.1.19). Catalysed by 3-phosphoshikimate 1-carboxyvinyltransferase: aroA (ET495_08650).
(7) 5-O-(1-Carboxyvinyl)-3-phosphoshikimate <=> Chorismate. 5-O-(1-Carboxyvinyl)-3-phosphoshikimate <=> Chorismate + Orthophosphate (R01714, EC 4.2.3.5). Catalysed by chorismate synthase: ET495_04990.

[Threonine biosynthesis, aspartate => homoserine => threonine (module M00018, partly present)]
(1) L-Aspartate <=> 4-Phospho-L-aspartate. Reaction R00480.
(2) 4-Phospho-L-aspartate <=> L-Aspartate 4-semialdehyde. Reaction R02291 (ET495_14495), as in step 2 of module M00527.
(3) L-Aspartate 4-semialdehyde <=> L-Homoserine. L-Homoserine + NAD+ <=> L-Aspartate 4-semialdehyde + NADH + H+ (R01773, EC 1.1.1.3). Catalysed by homoserine dehydrogenase: ET495_08525. Alternatively: L-Homoserine + NADP+ <=> L-Aspartate 4-semialdehyde + NADPH + H+ (R01775, EC 1.1.1.3). Catalysed by homoserine dehydrogenase: ET495_08525.
(4) L-Homoserine <=> O-Phospho-L-homoserine. ATP + L-Homoserine <=> ADP + O-Phospho-L-homoserine (R01771, EC 2.7.1.39). Catalysed by homoserine kinase: ET495_08515.
(5) O-Phospho-L-homoserine <=> L-Threonine. O-Phospho-L-homoserine + H2O <=> L-Threonine + Orthophosphate (R01466, EC 4.2.3.1). Catalysed by threonine synthase: ET495_08520.

[Pantothenate biosynthesis, valine/L-aspartate => pantothenate (module M00119, partly present)]
(1) L-Valine <=> 3-Methyl-2-oxobutanoic acid. Reaction R01214 (ET495_05635, ET495_07750), as in step 5 of module M00019.
(2) 3-Methyl-2-oxobutanoic acid <=> 2-Dehydropantoate. Reaction R01226.
(3) 2-Dehydropantoate <=> (R)-Pantoate. (R)-Pantoate + NADP+ <=> 2-Dehydropantoate + NADPH + H+ (R02472, EC 1.1.1.169). Catalysed by 2-dehydropantoate 2-reductase: ET495_07410.
(4) New starting compound: L-Aspartate <=> beta-Alanine. L-Aspartate <=> beta-Alanine + CO2 (R00489, EC 4.1.1.11). Catalysed by aspartate 1-decarboxylase: ET495_05250.
(5) (R)-Pantoate + beta-Alanine <=> Pantothenate. ATP + (R)-Pantoate + beta-Alanine <=> AMP + Diphosphate + Pantothenate (R02473, EC 6.3.2.1). Catalysed by pantoate--beta-alanine ligase: ET495_05255.

[Trehalose biosynthesis, D-glucose-1P => trehalose (module M00565, partly present)]
(1) D-Glucose 1-phosphate <=> ADP-glucose. ATP + D-Glucose 1-phosphate <=> Diphosphate + ADP-glucose (R00948, EC 2.7.7.27). Catalysed by glucose-1-phosphate adenylyltransferase: glgC (ET495_03210).
(2) ADP-glucose <=> Amylose. Reaction R02421.
(3) Amylose <=> Starch (R02110, EC 2.4.1.18). Catalysed by 1,4-alpha-glucan branching enzyme: glgB (ET495_07935).
(4) Starch <=> Maltodextrin. Starch + n H2O <=> (n+1) Maltodextrin (R11261, EC 3.2.1.68). Catalysed by isoamylase: glgX (ET495_05675).
(5) Maltodextrin <=> 1-alpha-D-[(1->4)-alpha-D-Glucosyl](n-1)-alpha-D-glucopyranoside. Reaction R01824.
(6) 1-alpha-D-[(1->4)-alpha-D-Glucosyl](n-1)-alpha-D-glucopyranoside <=> alpha,alpha-Trehalose. 1-alpha-D-[(1->4)-alpha-D-Glucosyl](n-1)-alpha-D-glucopyranoside + H2O <=> alpha,alpha-Trehalose + Maltodextrin (R11256, EC 3.2.1.141). Catalysed by maltooligosyltrehalose trehalohydrolase: ET495_05680.

[Leucine biosynthesis, 2-oxoisovalerate => 2-oxoisocaproate (module M00432, partly present)]
(1) 3-Methyl-2-oxobutanoic acid + Acetyl-CoA <=> alpha-Isopropylmalate. alpha-Isopropylmalate + CoA <=> Acetyl-CoA + 3-Methyl-2-oxobutanoic acid + H2O (R01213, EC 2.3.3.13). Catalysed by 2-isopropylmalate synthase: leuA (ET495_07065), ET495_07745.
(2) alpha-Isopropylmalate <=> (2R,3S)-3-Isopropylmalate. alpha-Isopropylmalate <=> 2-Isopropylmaleate + H2O (R03968, EC 4.2.1.33). Catalysed by 3-isopropylmalate/(R)-2-methylmalate dehydratase small subunit: leuD (ET495_07625). Then: (2R,3S)-3-Isopropylmalate <=> 2-Isopropylmaleate + H2O (R04001, EC 4.2.1.33). Catalysed by 3-isopropylmalate/(R)-2-methylmalate dehydratase small subunit: leuD.
(3) (2R,3S)-3-Isopropylmalate => 4-Methyl-2-oxopentanoate. (2R,3S)-3-Isopropylmalate + NAD+ <=> (2S)-2-Isopropyl-3-oxosuccinate + NADH + H+ (R04426, EC 1.1.1.85). Catalysed by 3-isopropylmalate dehydrogenase: ET495_07755. Then: 4-Methyl-2-oxopentanoate + CO2 <=> (2S)-2-Isopropyl-3-oxosuccinate (R01652). Non-enzymatic.

[C10-C20 isoprenoid biosynthesis, bacteria (module M00364, partly present)]
(1) Dimethylallyl diphosphate + Isopentenyl diphosphate <=> Geranyl diphosphate. Dimethylallyl diphosphate + Isopentenyl diphosphate <=> Diphosphate + Geranyl diphosphate (R01658, EC 2.5.1.1). Catalysed by geranylgeranyl diphosphate synthase, type I: ET495_06235.
(2) Geranyl diphosphate + Isopentenyl diphosphate <=> trans,trans-Farnesyl diphosphate. Geranyl diphosphate + Isopentenyl diphosphate <=> Diphosphate + trans,trans-Farnesyl diphosphate (R02003, EC 2.5.1.10). Catalysed by geranylgeranyl diphosphate synthase, type I: ET495_06235.
(3) trans,trans-Farnesyl diphosphate + Isopentenyl diphosphate <=> Geranylgeranyl diphosphate. trans,trans-Farnesyl diphosphate + Isopentenyl diphosphate <=> Diphosphate + Geranylgeranyl diphosphate (R02061, EC 2.5.1.29). Catalysed by geranylgeranyl diphosphate synthase, type I: ET495_06235.

[Further reactions]
OPC8-CoA <=> trans-2-Enoyl-OPC8-CoA. OPC8-CoA + FAD <=> trans-2-Enoyl-OPC8-CoA + FADH2 (R07888, EC 1.3.3.6). Catalysed by acyl-CoA oxidase: ET495_11560.
3-Oxo-OPC8-CoA <=> OPC6-CoA. OPC6-CoA + Acetyl-CoA <=> CoA + 3-Oxo-OPC8-CoA (R07891, EC 2.3.1.16). Catalysed by acetyl-CoA acyltransferase: ET495_01255, ET495_05740.
OPC6-CoA <=> trans-2-Enoyl-OPC6-CoA. OPC6-CoA + FAD <=> trans-2-Enoyl-OPC6-CoA + FADH2 (R07892, EC 1.3.3.6). Catalysed by acyl-CoA oxidase: ET495_11560.
3-Oxo-OPC6-CoA <=> OPC4-CoA. OPC4-CoA + Acetyl-CoA <=> CoA + 3-Oxo-OPC6-CoA (R07895, EC 2.3.1.16). Catalysed by acetyl-CoA acyltransferase: ET495_01255, ET495_05740.
OPC4-CoA <=> trans-2-Enoyl-OPC4-CoA. OPC4-CoA + FAD <=> trans-2-Enoyl-OPC4-CoA + FADH2 (R07896, EC 1.3.3.6). Catalysed by acyl-CoA oxidase: ET495_11560.
3-Oxo-OPC4-CoA <=> (+)-7-Isojasmonic acid CoA. (+)-7-Isojasmonic acid CoA + Acetyl-CoA <=> CoA + 3-Oxo-OPC4-CoA (R07899, EC 2.3.1.16). Catalysed by acetyl-CoA acyltransferase: ET495_01255, ET495_05740.
Acetyl-CoA <=> Acetoacetyl-CoA. 2 Acetyl-CoA <=> CoA + Acetoacetyl-CoA (R00238, EC 2.3.1.16, 2.3.1.9). Catalysed by acetyl-CoA C-acetyltransferase: ET495_04245, ET495_11570; acetyl-CoA acyltransferase: ET495_01255, ET495_05740.
2-Phosphoglycolate <=> Glycolate. 2-Phosphoglycolate + H2O <=> Glycolate + Orthophosphate (R01334, EC 3.1.3.18). Catalysed by phosphoglycolate phosphatase: ET495_14835.
Glycine <=> L-Serine. 5,10-Methylenetetrahydrofolate + Glycine + H2O <=> Tetrahydrofolate + L-Serine (R00945, EC 2.1.2.1). Catalysed by glycine hydroxymethyltransferase: ET495_16415.
Glycine <=> Ammonia. Glycine + Tetrahydrofolate + NAD+ <=> 5,10-Methylenetetrahydrofolate + Ammonia + CO2 + NADH + H+ (R01221, EC 1.4.1.27). Catalysed by dihydrolipoyl dehydrogenase: lpdA (ET495_07590); glycine cleavage system T protein (aminomethyltransferase): gcvT (ET495_13255); glycine cleavage system H protein: gcvH (ET495_13260).
2-Methoxy-6-all-trans-polyprenyl-1,4-benzoquinol <=> 5-Methoxy-2-methyl-3-(all-trans-polyprenyl)benzene-1,4-diol. S-Adenosyl-L-methionine + 2-Methoxy-6-all-trans-polyprenyl-1,4-benzoquinol <=> S-Adenosyl-L-homocysteine + 5-Methoxy-2-methyl-3-(all-trans-polyprenyl)benzene-1,4-diol (R09737, EC 2.1.1.201). Catalysed by demethylmenaquinone methyltransferase / 2-methoxy-6-polyprenyl-1,4-benzoquinol methylase: ET495_15275.
D-Fructose 6-phosphate <=> D-Mannose 6-phosphate. D-Mannose 6-phosphate <=> D-Fructose 6-phosphate (R00772, EC 5.3.1.8). Catalysed by mannose-6-phosphate isomerase: manA (ET495_08955).
D-Mannose 6-phosphate <=> D-Mannose 1-phosphate (R01818, EC 5.4.2.8). Catalysed by phosphomannomutase: ET495_08950.
D-Mannose 1-phosphate <=> GDP-mannose. GTP + D-Mannose 1-phosphate <=> Diphosphate + GDP-mannose (R00885, EC 2.7.7.13). Catalysed by mannose-1-phosphate guanylyltransferase: ET495_00625, ET495_09050.
L-Galactose <=> L-Galactono-1,4-lactone. L-Galactose + NAD+ <=> L-Galactono-1,4-lactone + NADH + H+ (R07675, EC 1.1.1.122). Catalysed by D-threo-aldose 1-dehydrogenase: ET495_07320, ET495_09685.
Indoleglycerol phosphate <=> Indole. Indoleglycerol phosphate <=> Indole + D-Glyceraldehyde 3-phosphate (R02340, EC 4.2.1.20). Catalysed by tryptophan synthase alpha chain: ET495_03680; tryptophan synthase beta chain: trpB (ET495_03675).
L-Methionine <=> S-Adenosyl-L-methionine. Orthophosphate + Diphosphate + S-Adenosyl-L-methionine <=> ATP + L-Methionine + H2O (R00177, EC 2.5.1.6). Catalysed by S-adenosylmethionine synthetase: ET495_04860.
Chorismate <=> Anthranilate. Chorismate + Ammonia <=> Anthranilate + Pyruvate + H2O (R00985, EC 4.1.3.27). Catalysed by anthranilate synthase component I: ET495_03655.
Chorismate <=> Anthranilate. Chorismate + L-Glutamine <=> Anthranilate + Pyruvate + L-Glutamate (R00986, EC 4.1.3.27). Catalysed by anthranilate synthase component I: ET495_03655.
Anthranilate <=> N-(5-Phospho-D-ribosyl)anthranilate. N-(5-Phospho-D-ribosyl)anthranilate + Diphosphate <=> Anthranilate + 5-Phospho-alpha-D-ribose 1-diphosphate (R01073, EC 2.4.2.18). Catalysed by anthranilate phosphoribosyltransferase: trpD (ET495_06290).
1-(2-Carboxyphenylamino)-1-deoxy-D-ribulose 5-phosphate <=> Indoleglycerol phosphate. 1-(2-Carboxyphenylamino)-1-deoxy-D-ribulose 5-phosphate <=> Indoleglycerol phosphate + CO2 + H2O (R03508, EC 4.1.1.48). Catalysed by indole-3-glycerol phosphate synthase: trpC (ET495_03670).
Indoleglycerol phosphate <=> L-Tryptophan. L-Serine + Indoleglycerol phosphate <=> L-Tryptophan + D-Glyceraldehyde 3-phosphate + H2O (R02722, EC 4.2.1.20). Catalysed by tryptophan synthase alpha chain: ET495_03680; tryptophan synthase beta chain: trpB.
Chorismate <=> Prephenate (R01715, EC 5.4.99.5). Catalysed by chorismate mutase: ET495_01855.
Phenylpyruvate <=> L-Phenylalanine. L-Phenylalanine + 2-Oxoglutarate <=> Phenylpyruvate + L-Glutamate (R00694, EC 2.6.1.9). Catalysed by histidinol-phosphate aminotransferase: hisC.
Fe-coproporphyrin III <=> Heme. Fe-coproporphyrin III + 2 S-Adenosyl-L-methionine <=> Heme + 2 CO2 + 2 5'-Deoxyadenosine + 2 L-Methionine (R12002, EC 1.3.98.6). Catalysed by AdoMet-dependent heme synthase: ET495_11710.
Fe-coproporphyrin III <=> Heme. Fe-coproporphyrin III + 2 Hydrogen peroxide <=> Heme + 2 CO2 + 4 H2O (R11522, EC 1.3.98.5). Catalysed by hydrogen peroxide-dependent heme synthase: ET495_09405.
trans,trans-Farnesyl diphosphate <=> di-trans,poly-cis-Undecaprenyl diphosphate. trans,trans-Farnesyl diphosphate + 8 Isopentenyl diphosphate <=> di-trans,poly-cis-Undecaprenyl diphosphate + 8 Diphosphate (R06447, EC 2.5.1.31). Catalysed by undecaprenyl diphosphate synthase: ET495_07035.
Acyl-carrier protein + Malonyl-CoA <=> Malonyl-[acyl-carrier protein]. Malonyl-CoA + Acyl-carrier protein <=> CoA + Malonyl-[acyl-carrier protein] (R01626, EC 2.3.1.39). Catalysed by [acyl-carrier-protein] S-malonyltransferase: ET495_06705.
Ultra-long-chain mono-unsaturated trans-2-enoyl-[acyl-carrier protein] <=> Ultra-long-chain mono-unsaturated acyl-[acyl-carrier protein]. Ultra-long-chain mono-unsaturated acyl-[acyl-carrier protein] + NAD+ <=> Ultra-long-chain mono-unsaturated trans-2-enoyl-[acyl-carrier protein] + NADH + H+ (R13269, EC 1.3.1.118). Catalysed by meromycolic acid enoyl-[acyl-carrier protein] reductase: fabI (ET495_03195).
Ultra-long-chain di-unsaturated trans-2-enoyl-[acyl-carrier protein] <=> Ultra-long-chain di-unsaturated acyl-[acyl-carrier protein]. Ultra-long-chain di-unsaturated acyl-[acyl-carrier protein] + NAD+ <=> Ultra-long-chain di-unsaturated trans-2-enoyl-[acyl-carrier protein] + NADH + H+ (R13273, EC 1.3.1.118). Catalysed by meromycolic acid enoyl-[acyl-carrier protein] reductase: fabI.
Acetyl-CoA <=> Malonyl-CoA. ATP + Acetyl-CoA + HCO3- <=> ADP + Orthophosphate + Malonyl-CoA (R00742, EC 6.4.1.2). Catalysed by acetyl-CoA/propionyl-CoA/long-chain acyl-CoA carboxylase, biotin carboxylase, biotin carboxyl carrier protein: ET495_00735.
Acetaldehyde <=> Acetate. Acetaldehyde + NAD+ + H2O <=> Acetate + NADH + H+ (R00710, EC 1.2.1.3). Catalysed by aldehyde dehydrogenase (NAD+): ET495_01335, ET495_02255.
Acetate <=> Acetyl-CoA. ATP + Acetate + CoA <=> AMP + Diphosphate + Acetyl-CoA (R00235, EC 6.2.1.1). Catalysed by acetyl-CoA synthetase: acs (ET495_14605), acs (ET495_16280).
Propanoyl-CoA + Acetyl-CoA <=> 2-Methylacetoacetyl-CoA. Propanoyl-CoA + Acetyl-CoA <=> CoA + 2-Methylacetoacetyl-CoA (R00927, EC 2.3.1.16). Catalysed by acetyl-CoA acyltransferase: ET495_01255, ET495_05740.
cis-beta-D-Glucosyl-2-hydroxycinnamate <=> cis-2-Hydroxycinnamate. cis-beta-D-Glucosyl-2-hydroxycinnamate + H2O <=> cis-2-Hydroxycinnamate + D-Glucose (R04998, EC 3.2.1.21). Catalysed by beta-glucosidase: ET495_09490; beta-glucosidase: ET495_08415, ET495_09365.
